EMBL GEMs Granulicatella elegans ATCC 700633: NAD Metabolism
Organism: Granulicatella elegans ATCC 700633
3 reactions and 2 genes.
The model file names no subsystems; reactions are grouped by the subsystem or pathway that their identifiers have in BiGG, VMH, KEGG or MetaCyc, so a group may be only a fragment of its pathway.

reaction | equation | compartment | EC | gene rule | PMID
Purine nucleoside phosphorylase | Phosphate + N Ribosylnicotinamide C11H15N2O5 <=> H+ + Nicotinamide + Alpha-D-Ribose 1-phosphate | cytosol | 2.4.2.1 | WP_006702690.1 or WP_006702816.1 | -
Nucleotide phosphatase | H+ + Nicotinate + Alpha-D-Ribose 1-phosphate => Phosphate + Nicotinate D-ribonucleoside | cytosol | 2.4.2.1 | - | -
Nicotinate D-ribonucleotide synthase (ATP) | ATP + Nicotinate D-ribonucleoside => ADP + H+ + Nicotinate D-ribonucleotide | cytosol | 2.7.1.173 | - | -

Genes: WP_006702690.1, WP_006702816.1